One subsystem of SRR9275310.asm1 (Gibbons-Lab/2021_microbiome_course_data), a genome-scale metabolic model of an organism or community that the file does not name: 15 reactions and 19 genes.
The model file names no subsystems; reactions are grouped by the subsystem or pathway that their identifiers have in BiGG, VMH, KEGG or MetaCyc, so a group may be only a fragment of its pathway.

- D-Glucose 6-phosphate + NADP+ <-> 6-phospho-D-glucono-1,5-lactone + H+ + NADPH in the cytosol. Glucose 6-phosphate dehydrogenase (EC 1.1.1.363, 1.1.1.49), encoded by k141_1774_1.
- 6-phospho-D-glucono-1,5-lactone + H2O -> 6-Phospho-D-gluconate + H+ in the cytosol. 6-phosphogluconolactonase (EC 3.1.1.31), encoded by k141_161_70 or k141_1774_1 or k141_1774_2 or k141_666_20.
- 6-Phospho-D-gluconate -> 2-Dehydro-3-deoxy-D-gluconate 6-phosphate + H2O in the cytosol. 6-phosphogluconate dehydratase (EC 4.2.1.12), encoded by k141_373_37.
- 2-Dehydro-3-deoxy-D-gluconate 6-phosphate -> Glyceraldehyde 3-phosphate + Pyruvate in the cytosol. 2-dehydro-3-deoxy-phosphogluconate aldolase (EC 4.1.2.14, 4.1.2.55), encoded by k141_667_6.
- Glyceraldehyde 3-phosphate + Sedoheptulose 7-phosphate <-> D-Erythrose 4-phosphate + D-Fructose 6-phosphate in the cytosol. Transaldolase (EC 2.2.1.2), encoded by k141_691_8.
- Sedoheptulose 1,7-bisphosphate <-> Dihydroxyacetone phosphate + D-Erythrose 4-phosphate in the cytosol. Sedoheptulose 1,7-bisphosphate D-glyceraldehyde-3-phosphate-lyase (EC 4.1.2.13), encoded by k141_1131_26.
- D-Erythrose 4-phosphate + D-Xylulose 5-phosphate <-> D-Fructose 6-phosphate + Glyceraldehyde 3-phosphate in the cytosol. Transketolase (EC 2.2.1.1), encoded by k141_750_29.
- Alpha-D-Ribose 5-phosphate + D-Xylulose 5-phosphate <-> Glyceraldehyde 3-phosphate + Sedoheptulose 7-phosphate in the cytosol. Transketolase (EC 2.2.1.1), encoded by k141_750_29.
- ATP + Sedoheptulose 7-phosphate -> ADP + H+ + Sedoheptulose 1,7-bisphosphate in the cytosol. Phosphofructokinase (s7p) (EC 2.7.1.11), encoded by k141_1867_9 or k141_373_53 or k141_389_32 or k141_568_66.
- H2O + Sedoheptulose 1,7-bisphosphate -> Phosphate + Sedoheptulose 7-phosphate in the cytosol. Sedoheptulose-bisphosphatase (EC 3.1.3.11, 3.1.3.37), encoded by k141_176_34.
- 6-Phospho-D-gluconate + NADP+ -> CO2 + NADPH + D-Ribulose 5-phosphate in the cytosol. Phosphogluconate dehydrogenase (EC 1.1.1.351, 1.1.1.44), encoded by k141_176_42.
- D-Ribulose 5-phosphate <-> D-Xylulose 5-phosphate in the cytosol. Ribulose 5-phosphate 3-epimerase (EC 5.1.3.1), encoded by k141_1752_16.
- Alpha-D-Ribose 5-phosphate <-> D-Ribulose 5-phosphate in the cytosol. Ribose-5-phosphate isomerase (EC 5.3.1.6), encoded by k141_373_87 or k141_750_30.
- D-Glucose 6-phosphate <-> Beta D glucose 6 phosphate in the cytosol. Glucose 6 phosphate isomerase (EC 5.1.3.15, 5.3.1.9), encoded by k141_1745_33.
- Beta D glucose 6 phosphate + NADP+ -> 6-phospho-D-glucono-1,5-lactone + H+ + NADPH in the cytosol. Beta-D-Glucose-6-phosphate NADP+ 1-oxoreductase (EC 1.1.1.363, 1.1.1.49), encoded by k141_1774_1.

Genes: k141_667_6, k141_373_37, k141_1131_26, k141_1774_1, k141_1745_33, k141_176_42, k141_1867_9, k141_373_53, k141_389_32, k141_568_66, k141_161_70, k141_1774_2, k141_666_20, k141_1752_16, k141_373_87, k141_750_30, k141_176_34, k141_691_8, k141_750_29

Subsystem: Pentose phosphate pathway